One subsystem of Saccharomyces cerevisiae S288C_GCF_000146045.2.faa (wupeng1998/PEAR), a genome-scale metabolic model of Saccharomyces cerevisiae S288C: 86 reactions and 70 genes.
The model file names no subsystems; reactions are grouped by the subsystem or pathway that their identifiers have in BiGG, VMH, KEGG or MetaCyc, so a group may be only a fragment of its pathway.

- Chorismate + L-Glutamine -> 4-amino-4-deoxychorismate + L-Glutamate in the cytosol. 4-amino-4-deoxychorismate synthase (EC 2.6.1.85), encoded by NP_014431.1.
- 4-amino-4-deoxychorismate -> 4-Aminobenzoate + H+ + Pyruvate in the cytosol. 4-aminobenzoate synthase (EC 4.1.3.38), encoded by NP_014016.1.
- 4-Aminobenzoate + 6-hydroxymethyl-dihydropterin pyrophosphate -> Dihydropteroate + Diphosphate in the cytosol. Dihydropteroate synthase (EC 2.5.1.15), no gene assigned.
- ATP + Dihydropteroate + L-Glutamate -> ADP + 7,8-Dihydrofolate + H+ + Phosphate in the cytosol. Dihydrofolate synthase (EC 6.3.2.12, 6.3.2.17), no gene assigned.
- 7,8-Dihydrofolate + H+ + NADPH <-> NADP+ + 5,6,7,8-Tetrahydrofolate in the cytosol. Dihydrofolate reductase (EC 1.5.1.3), encoded by NP_014879.1.
- Glyceraldehyde 3-phosphate + H+ + Pyruvate -> CO2 + 1-deoxy-D-xylulose 5-phosphate in the cytosol. 1-deoxy-D-xylulose 5-phosphate synthase (EC 2.2.1.7), no gene assigned.
- ATP + L-Cysteine + 1-deoxy-D-xylulose 5-phosphate + L-Tyrosine -> 4-Hydroxy-benzyl alcohol + 4-Methyl-5-(2-phosphoethyl)-thiazole + L-Alanine + AMP + CO2 + H2O + H+ + Diphosphate in the cytosol. Thiazole phosphate synthesis, no gene assigned.
- 2-Methyl-4-amino-5-hydroxymethylpyrimidine diphosphate + 4-Methyl-5-(2-phosphoethyl)-thiazole + H+ -> Diphosphate + Thiamin monophosphate in the cytosol. Thiamine-phosphate diphosphorylase (EC 2.5.1.3), encoded by NP_015110.1.
- L-Alanine + Pyridoxal 5'-phosphate -> Pyridoxamine 5'-phosphate + Pyruvate in the cytosol. Alanine transaminase, no gene assigned.
- H2O + Pyridoxamine 5'-phosphate -> Phosphate + Pyridoxamine in the cytosol. Hypothetical enyme (EC 3.1.3.74), encoded by NP_010045.1.
- ATP + Pyridoxamine -> ADP + H+ + Pyridoxamine 5'-phosphate in the cytosol. Pyridoxamine kinase (EC 2.7.1.35), encoded by NP_010885.1 or NP_014424.1.
- H2O + O2 + Pyridoxamine 5'-phosphate -> Hydrogen peroxide + Ammonium + Pyridoxal 5'-phosphate in the cytosol. Pyridoxamine 5'-phosphate oxidase (EC 1.4.3.5), encoded by NP_009591.1 or NP_014199.1.
- H2O + Pyridoxal 5'-phosphate -> Phosphate + Pyridoxal in the cytosol. Pyridoxal 5-phosphate phosphatase (EC 3.1.3.74), encoded by NP_010045.1.
- ATP + Pyridoxal -> ADP + H+ + Pyridoxal 5'-phosphate in the cytosol. Pyridoxal kinase (EC 2.7.1.35), encoded by NP_010885.1 or NP_014424.1.
- Glyceraldehyde 3-phosphate + L-Glutamine + D-Ribulose 5-phosphate <-> L-Glutamate + 3 H2O + H+ + Phosphate + Pyridoxal 5'-phosphate in the cytosol. Pyridoxal 5-phosphate synthase (EC 4.3.3.6), encoded by NP_013813.1 or NP_013814.1.
- ATP + L-Cysteine + L-Glutamate -> ADP + Gamma-L-Glutamyl-L-cysteine + H+ + Phosphate in the cytosol. Gamma-glutamylcysteine synthetase (EC 6.3.2.2), encoded by NP_012434.1.
- ATP + Gamma-L-Glutamyl-L-cysteine + Glycine -> ADP + Reduced glutathione + H+ + Phosphate in the cytosol. Glutathione synthetase (EC 6.3.2.3), encoded by NP_014593.1.
- Formaldehyde + Reduced glutathione <-> Hydroxymethylglutathione in the cytosol. Formaldehyde glutathione ligase (spontaneous) (EC 4.4.1.22), spontaneous (no gene).
- Hydroxymethylglutathione + NAD+ <-> S-Formylglutathione + H+ + NADH in the cytosol. Formaldehyde dehydrogenase (EC 1.1.1.284), no gene assigned.
- S-Formylglutathione + H2O -> Formate + Reduced glutathione + H+ in the cytosol. S-Formylglutathione hydralase (EC 3.1.2.12), encoded by NP_012467.1.
- Oxidized glutathione + H+ + NADPH <-> 2 Reduced glutathione + NADP+ in the cytosol. Glutathione oxidoreductase (EC 1.8.1.7), encoded by (NP_009895.1 and NP_015234.1) or (NP_010383.4 and NP_015234.1) or (NP_010801.1 and NP_015234.1) or (NP_011101.3 and NP_015234.1).
- ATP + L-Glutamate + TRNA (Glu) -> AMP + L-Glutamyl-tRNA(Glu) + Diphosphate in the cytosol. Glutamyl-tRNA synthetase (EC 6.1.1.17, 6.1.1.24), encoded by NP_011269.2.
- L-Glutamyl-tRNA(Glu) + H+ + NADPH -> L-Glutamate 1-semialdehyde + NADP+ + TRNA (Glu) in the cytosol. Glutamyl-tRNA reductase (EC 1.2.1.70), no gene assigned.
- L-Glutamate 1-semialdehyde <-> 5-Amino-4-oxopentanoate in the cytosol. Glutamate-1-semialdehyde aminotransferase (EC 5.4.3.8), no gene assigned.
- 2 5-Amino-4-oxopentanoate -> 2 H2O + H+ + Porphobilinogen in the cytosol. Porphobilinogen synthase (EC 4.2.1.24), encoded by NP_011475.1.
- H2O + 4 Porphobilinogen -> Hydroxymethylbilane + 4 Ammonium in the cytosol. Hydroxymethylbilane synthase (EC 2.5.1.61, 4.3.1.8), encoded by NP_010076.1.
- Hydroxymethylbilane -> H2O + Uroporphyrinogen III in the cytosol. Uroporphyrinogen-III synthase (EC 4.2.1.75), encoded by NP_014921.1.
- 2 S-Adenosyl-L-methionine + Uroporphyrinogen III -> 2 S-Adenosyl-L-homocysteine + Dihydrosirohydrochlorin + H+ in the cytosol. Uroporphyrinogen methyltransferase (EC 2.1.1.107), encoded by NP_012995.3.
- 4 H+ + Uroporphyrinogen III -> 4 CO2 + Coproporphyrinogen III in the cytosol. Uroporphyrinogen decarboxylase (uroporphyrinogen III) (EC 4.1.1.37), encoded by NP_010332.3.
- Coproporphyrinogen III + 2 H+ + O2 -> 2 CO2 + 2 H2O + Protoporphyrinogen IX in the cytosol. Coproporphyrinogen oxidase (O2 required) (EC 1.3.3.3), encoded by NP_010329.1.
- 1.5 O2 + Protoporphyrinogen IX -> 3 H2O + Protoporphyrin in the cytosol. Protoporphyrinogen oxidase (aerobic) (EC 1.3.3.4), encoded by NP_011873.1 or NP_014336.1.
- L-Glutamate + 2-Oxo-3-hydroxy-4-phosphobutanoate <-> 2-Oxoglutarate + O-Phospho-4-hydroxy-L-threonine in the cytosol. O-Phospho-4-hydroxy-L-threonine:2-oxoglutarate aminotransferase (EC 2.6.1.52), encoded by NP_014827.3.
- H2O + O-Phospho-4-hydroxy-L-threonine -> 4-Hydroxy-L-threonine + Phosphate in the cytosol. 4-Hydroxy-L-threonine synthase (EC 4.2.3.1), encoded by NP_009982.1.
- 4-Hydroxy-L-threonine + ATP -> ADP + H+ + O-Phospho-4-hydroxy-L-threonine in the cytosol. 4-Hydroxy-L-threonine kinase (EC 2.7.1), no gene assigned.
- L-Cysteine + Dethiobiotin <-> L-Alanine + Biotin + 2 H+ in the cytosol. Biotin synthase (ala-L producing), no gene assigned.
- Dethiobiotin + 2 Sulfur <-> Biotin + Hydrogen sulfide in the cytosol. Biotin synthase (EC 2.8.1.6), no gene assigned.
- 5-Amino-6-(5'-phosphoribosylamino)uracil + H+ + NADPH -> 5-Amino-6-(5'-phosphoribitylamino)uracil + NADP+ in the cytosol. 5-amino-6-(5-phosphoribosylamino)uracil reductase (EC 1.1.1.193), no gene assigned.
- 5-Amino-6-(5'-phosphoribitylamino)uracil + H2O -> 4-(1-D-Ribitylamino)-5-aminouracil + Phosphate in the cytosol. Pyrimidine phosphatase (EC 3.1.3.-, 3.1.3.104), no gene assigned.
- 4-(1-D-Ribitylamino)-5-aminouracil + 3,4-dihydroxy-2-butanone 4-phosphate -> 6,7-Dimethyl-8-(1-D-ribityl)lumazine + 2 H2O + Phosphate in the cytosol. Riboflavin synthase (EC 2.5.1.78, 2.5.1.9), encoded by NP_014498.1.
- 2 6,7-Dimethyl-8-(1-D-ribityl)lumazine -> 4-(1-D-Ribitylamino)-5-aminouracil + Riboflavin C17H20N4O6 in the cytosol. Riboflavin synthase (EC 2.5.1.9), encoded by NP_009815.1.
- ATP + Riboflavin C17H20N4O6 -> ADP + FMN C17H19N4O9P + H+ in the cytosol. Riboflavin kinase (EC 2.7.1.26), encoded by NP_010522.1.
- ATP + FMN C17H19N4O9P + H+ -> FAD + Diphosphate in the cytosol. FMN adenylyltransferase (EC 2.7.7.2), encoded by NP_010239.1 or NP_013903.1.
- FMN C17H19N4O9P + H+ + NADH -> Reduced FMN + NAD+ in the cytosol. FMN reductase (EC 1.5.1.-, 1.5.1.36, 1.5.1.39, 1.5.1.41, 1.5.1.42), encoded by NP_013111.1.
- FMN C17H19N4O9P + H+ + NADPH -> Reduced FMN + NADP+ in the cytosol. FMN reductase (EC 1.5.1.-, 1.5.1.38, 1.5.1.39), encoded by NP_013111.1.
- D-Ribulose 5-phosphate -> 3,4-dihydroxy-2-butanone 4-phosphate + Formate in the cytosol. 3,4-Dihydroxy-2-butanone-4-phosphate synthase (EC 4.1.99.12), encoded by NP_010775.1.
- GTP + H2O -> 2-Amino-4-hydroxy-6-(erythro-1,2,3-trihydroxypropyl)dihydropteridine triphosphate + Formate + H+ in the cytosol. GTP cyclohydrolase I (EC 3.5.4.16), encoded by NP_011783.1.
- 2-Amino-4-hydroxy-6-(erythro-1,2,3-trihydroxypropyl)dihydropteridine triphosphate + H2O -> Dihydroneopterin monophosphate + H+ + Diphosphate in the cytosol. Dihydroneopterin triphosphate pyrophosphatase (EC 3.6.1.67), encoded by NP_013915.1.
- Dihydroneopterin monophosphate + H2O -> Dihydroneopterin + Phosphate in the cytosol. Dihydroneopterin monophosphate dephosphorylase (EC 3.6.1.-), encoded by NP_010183.1 or NP_013915.1.
- Dihydroneopterin <-> 6-hydroxymethyl dihydropterin + Glycolaldehyde in the cytosol. Dihydroneopterin aldolase reversible (EC 4.1.2.25), no gene assigned.
- 6-hydroxymethyl dihydropterin + ATP -> 6-hydroxymethyl-dihydropterin pyrophosphate + AMP + H+ in the cytosol. 6-hydroxymethyl-dihydropterin pyrophosphokinase (EC 2.7.6.3), no gene assigned.
- 4-Methyl-5-(2-hydroxyethyl)-thiazole + ATP -> 4-Methyl-5-(2-phosphoethyl)-thiazole + ADP + H+ in the cytosol. Hydroxyethylthiazole kinase (EC 2.7.1.50), encoded by NP_012771.1 or NP_015110.1.
- 4-Amino-5-hydroxymethyl-2-methylpyrimidine + ATP -> 4-Amino-2-methyl-5-phosphomethylpyrimidine + ADP + H+ in the cytosol. Hydroxymethylpyrimidine kinase (ATP) (EC 2.7.1.49), encoded by NP_014586.1 or NP_015065.1 or NP_015446.2.
- 4-Amino-2-methyl-5-phosphomethylpyrimidine + ATP -> 2-Methyl-4-amino-5-hydroxymethylpyrimidine diphosphate + ADP in the cytosol. Phosphomethylpyrimidine kinase (EC 2.7.4.7), encoded by NP_014586.1 or NP_015065.1.
- Isopentenyl diphosphate <-> Dimethylallyl diphosphate in the cytosol. Isopentenyl-diphosphate D-isomerase (EC 5.3.3.2), encoded by NP_015208.1.
- Dimethylallyl diphosphate + Isopentenyl diphosphate -> Geranyl diphosphate + Diphosphate in the cytosol. Dimethylallyltranstransferase (EC 2.5.1.1), encoded by NP_012368.1.
- Geranyl diphosphate + Isopentenyl diphosphate -> Farnesyl diphosphate + Diphosphate in the cytosol. Geranyltranstransferase (EC 2.5.1.10), encoded by NP_012368.1.
- Farnesyl diphosphate + 5 Isopentenyl diphosphate -> All-trans-Octaprenyl diphosphate + 5 Diphosphate in the cytosol. Octaprenyl pyrophosphate synthase (EC 2.5.1.90), no gene assigned.
- Farnesyl diphosphate + 8 Isopentenyl diphosphate + H+ -> 8 Diphosphate + Undecaprenyl diphosphate in the cytosol. Undecaprenyl diphosphate synthase (EC 2.5.1.31), encoded by NP_013819.1.
- ATP + Lipoate + H+ -> Lipoyl-AMP + Diphosphate in the cytosol. Lipoate-ATP adenylate transferase (EC 2.7.7.63, 6.3.1.20), encoded by NP_012489.2.
- Lipoyl-AMP -> AMP + Lipoate (protein bound) in the cytosol. Lipoyl-adenylate protein ligase, encoded by NP_012489.2.
- ATP + L-Threonine -> ADP + H+ + L-Threonine O-3-phosphate in the cytosol. L threonine kinase (EC 2.7.1.177), encoded by NP_009907.2 or NP_116669.1.
- 3-Methyl-2-oxobutanoate + H2O + 5,10-Methylenetetrahydrofolate -> 2-Dehydropantoate + 5,6,7,8-Tetrahydrofolate in the cytosol. 3-methyl-2-oxobutanoate hydroxymethyltransferase (EC 2.1.2.11), encoded by NP_009735.3.
- 2-Dehydropantoate + H+ + NADPH -> NADP+ + (R)-Pantoate in the cytosol. 2-dehydropantoate 2-reductase (EC 1.1.1.169), encoded by NP_010137.2 or NP_011930.1.
- Beta-Alanine + ATP + (R)-Pantoate -> AMP + H+ + (R)-Pantothenate + Diphosphate in the cytosol. Pantothenate synthase (EC 6.3.2.1), encoded by NP_012121.2.
- ATP + (R)-Pantothenate -> D-4'-Phosphopantothenate + ADP + H+ in the cytosol. Pantothenate kinase (EC 2.7.1.33), encoded by NP_010820.3.
- H2O + NAD+ -> AMP + 2 H+ + NMN in the cytosol. NAD diphosphatase (EC 3.6.1.22, 3.6.1.9), encoded by NP_009955.2 or NP_014860.1.
- ATP + H+ + NMN -> NAD+ + Diphosphate in the cytosol. Nicotinamide-nucleotide adenylyltransferase (EC 2.7.7.1, 2.7.7.18), encoded by NP_011524.1.
- ATP + NAD+ -> ADP + H+ + NADP+ in the cytosol. NAD kinase (EC 2.7.1.23), encoded by NP_010873.1 or NP_012583.1 or NP_015136.1.
- H2O + NAD+ -> ADPribose + H+ + Nicotinamide in the cytosol. NAD nucleosidase (EC 3.2.2.5, 3.2.2.6, 3.5.1.-), no gene assigned.
- H2O + Nicotinamide -> Nicotinate + Ammonium in the cytosol. Nicotinamidase (EC 3.5.1.19), encoded by NP_011478.3.
- ATP + Deamino-NAD+ + Ammonium -> AMP + H+ + NAD+ + Diphosphate in the cytosol. NAD synthase (nh3) (EC 6.3.1.5, 6.3.5.1), encoded by NP_011941.1 or NP_012596.3.
- O-Succinylbenzoyl-CoA -> CoA + 1,4-Dihydroxy-2-naphthoate in the cytosol. Naphthoate synthase (EC 4.1.3.36), no gene assigned.
- Dihydroxyacetone phosphate + L-Glutamine + D-Ribulose 5-phosphate -> L-Glutamate + 3 H2O + H+ + Phosphate + Pyridoxal 5'-phosphate in the cytosol. PDBL_3, encoded by NP_013814.1.
- Dihydroxyacetone phosphate + L-Glutamine + Alpha-D-Ribose 5-phosphate -> L-Glutamate + 3 H2O + H+ + Phosphate + Pyridoxal 5'-phosphate in the cytosol. PDBL_4, encoded by NP_013814.1.
- N-((R)-4-Phosphopantothenoyl)-L-cysteine + H+ -> CO2 + Pantetheine 4'-phosphate in the cytosol. Phosphopantothenoylcysteine decarboxylase (EC 4.1.1.36), encoded by NP_012835.1 or NP_012998.1.
- ATP + H+ + Pantetheine 4'-phosphate -> Dephospho-CoA + Diphosphate in the cytosol. Pantetheine-phosphate adenylyltransferase (EC 2.7.7.3), encoded by NP_011793.3.
- ATP + Dephospho-CoA -> ADP + CoA + H+ in the cytosol. Dephospho-CoA kinase (EC 2.7.1.24), encoded by NP_010482.3 or NP_011793.3.
- ATP + N Ribosylnicotinamide -> ADP + H+ + NMN in the cytosol. Ribosylnicotinamide kinase (EC 2.7.1.22), encoded by NP_014270.1.
- Fe2+ + Sirohydrochlorin -> 3 H+ + Siroheme in the cytosol. Sirohydrochlorin ferrochelatase (EC 4.99.1.4), encoded by NP_009772.1.
- H2O + Thiamine diphosphate -> H+ + Phosphate + Thiamin monophosphate in the cytosol. Thiamin pyrophosphatase (EC 3.6.1.-, 3.6.1.15), encoded by NP_010045.1.
- L-Aspartate + Menaquinone 8 -> H+ + Iminoaspartate + Menaquinol 8 in the cytosol. L-aspartate oxidase, no gene assigned.
- Dihydroxyacetone phosphate + Iminoaspartate -> 2 H2O + Phosphate + Quinolinate in the cytosol. Quinolinate synthase (EC 2.5.1.72), no gene assigned.
- 2 H+ + 5-Phospho-alpha-D-ribose 1-diphosphate + Quinolinate -> CO2 + Nicotinate D-ribonucleotide + Diphosphate in the cytosol. Nicotinate-nucleotide diphosphorylase (carboxylating) (EC 2.4.2.19), no gene assigned.
- O2 + Pyridoxine 5'-phosphate -> Hydrogen peroxide + Pyridoxal 5'-phosphate in the cytosol. Pyridoxine 5'-phosphate oxidase (EC 1.4.3.5), encoded by NP_009591.1 or NP_014199.1.
- H2O + Pyridoxine 5'-phosphate -> Phosphate + Pyridoxine in the cytosol. Pyridoxine 5-phosphate phosphatase (EC 3.1.3.74), encoded by NP_010045.1.
- ATP + Pyridoxine -> ADP + H+ + Pyridoxine 5'-phosphate in the cytosol. Pyridoxine kinase (EC 2.7.1.35), encoded by NP_010885.1 or NP_014424.1.

Subsystem: Cofactor and Prosthetic Group Biosynthesis